Xylene degradation in Clostridioides difficile 630
Subsystem of Unconfirmed_Organism:_Clostridioides_difficile_630_SEED_model (opencobra/COBRA.papers), a genome-scale metabolic model of Clostridioides difficile 630. It holds 3 reactions and 2 genes.
The model file names no subsystems; reactions are grouped by the subsystem or pathway that their identifiers have in BiGG, VMH, KEGG or MetaCyc, so a group may be only a fragment of its pathway.

1. 2-Hydroxy-3-carboxy-6-oxo-7-methylocta-2,4-dienoate carboxy-lyase (rxn03678_c0), EC 4.1.1.-
   H+ + 2-Hydroxy-3-carboxy-6-oxo-7-methylocta-2,4-dienoate ⇌ CO2 + 2-Hydroxy-6-oxo-7-methylocta-2,4-dienoate  (cytosol_0)
   Genes: aspD [WP_004454813.1]

2. 2-Hydroxy-6-oxo-7-methylocta-2,4-dienoate acylhydrolase (rxn03665_c0), EC 3.7.1.-
   H2O + 2-Hydroxy-6-oxo-7-methylocta-2,4-dienoate ⇌ H+ + Oxopent-4-enoate + Isobutyrate  (cytosol_0)
   Genes: CDIF630_RS18745

3. 2-hydroxymuconic semi-aldehyde (m-xylene) (rxn03486_c0), EC 3.7.1.-
   Acetate + H+ + Oxopent-4-enoate ⇌ H2O + 2-Hydroxy-6-oxo-hept-2,4-dienoate  (cytosol_0)
   Genes: CDIF630_RS18745